Organism: Saccharomyces cerevisiae
Category: Metabolite Pathway / Metabolic

## Summary
The biosynthesis of cardiolipin (CL) begins in the endoplasmic reticulum. Glycerone phosphate interacts with an NADPH resulting in the release of NADP and glycerol 3-phosphate. Glycerol 3-phosphate reacts with glycerol-3-phosphate O-acyltransferase resulting in the release of 1-acyl-sn-glycerol 3-phosphate (lysophosphatidic acid or LysoPA). The resulting compound reacts with an acyl-CoA via lysophosphatidate acyltransferase, resulting in the release of a phosphatidic acid (PA or 1,2-diacyl-sn-glycerol 3-phosphate). Phosphatidic acid is transported to the mitochondrial outer membrane. Once in, it gets transported into the mitochondrial inner membrane. The phosphatidic acid reacts with cytidine triphosphate through a phosphatidate cytidyltransferase resulting in the release of a CDP-diacylglycerol (CDP-DG). The resulting compound reacts with a glycerol 3-phosphate through a CDP-diacylglycerol-glycerol-3-phosphate 3-phosphatidyltransferase resulting in the release of cytidine monophosphate and phosphatidylglycerophosphate (PGP). PGP reacts with phosphatidylglycerophosphatase GEP4 resulting in the release of phosphatidylglycerol (PG). PG reacts with a CDP-DG through a cardiolipin synthase resulting in the release of CL and cytidine monophosphate. Cardiolipin remodelling begins with the removal of an acyl chain to form 1-monolysocardiolipin (1-MLCL) via the lipase Cld1p. This is followed by the enzyme Taz1p transferring an acyl chain from a phospholipid (e.g. phosphatidylcholine) to reform cardiolipin.

## Steps
1. Hydrogen Ion + Glycerone phosphate + NADPH => NADP + Glycerol 3-phosphate
2. (2E)-Hexadecenoyl-CoA + Glycerol 3-phosphate => Coenzyme A + 1-palmitoylglycerol 3-phosphate; enzyme: Glycerol-3-phosphate O-acyltransferase (GPT2, SCT1)
3. Palmityl-CoA + 1-palmitoylglycerol 3-phosphate => Coenzyme A + PA(14:1(9Z)/15:1(11Z)); enzyme: oleoyl-CoA: lysophosphatidate acyltransferase (LOA1, ALE1, TGL4, SLC1, TGL5)
4. Transport: PA(14:1(9Z)/15:1(11Z)) [Mitochondrial Outer Membrane] => PA(14:1(9Z)/15:1(11Z)) [Inner Membrane]; transporter: Ups1/Mdm35p heterodimer (UPS1, MDM35)
5. Transport: PA(14:1(9Z)/15:1(11Z)) [Endoplasmic Reticulum] => PA(14:1(9Z)/15:1(11Z)) [Mitochondrial Outer Membrane]; transporter: ERMES COMPLEX (MMM1, MDM12, MDM10, MDM34)
6. Cytidine triphosphate + Hydrogen Ion + PA(14:1(9Z)/15:1(11Z)) => Pyrophosphate + CDP-DG(14:1(9Z)/15:1(11Z)); enzyme: Phosphatidate cytidylyltransferase (CDS1, TAM41); EC 2.7.7.41
7. Glycerol 3-phosphate + CDP-DG(14:1(9Z)/15:1(11Z)) => Cytidine monophosphate + PGP(16:0/16:0) + Hydrogen Ion; enzyme: CDP-diacylglycerol--glycerol-3-phosphate 3-phosphatidyltransferase (PGS1); EC 2.7.8.5
8. Water + PGP(16:0/16:0) => PG(16:0/16:0) + Phosphate; enzyme: Phosphatidylglycerophosphatase GEP4, mitochondrial (GEP4); EC 3.1.3.27
9. PG(16:0/16:0) + CDP-DG(16:1(9Z)/25:1(11Z)) => Cytidine monophosphate + CL(14:1(9Z)/15:1(11Z)/16:1(9Z)/25:1(11Z)) + Hydrogen Ion; enzyme: Cardiolipin synthase (CMP-forming) (CRD1); EC 2.7.8.41
10. CL(14:1(9Z)/15:1(11Z)/16:1(9Z)/25:1(11Z)) => CL(14:1(9Z)/15:1(11Z)/16:1(9Z)/25:1(11Z)) (the change is not specified)
11. CL(14:1(9Z)/15:1(11Z)/16:1(9Z)/25:1(11Z)) => 1-MLCL(0:0/16:0/16:0/16:0); enzyme: lipase Cldp1 (CENPK1137D_3078)
12. 1-MLCL(0:0/16:0/16:0/16:0) => 2-MLCL(16:0/16:0/16:0/0:0)
13. 2-MLCL(16:0/16:0/16:0/0:0) => 2-MLCL(16:0/16:0/16:0/0:0) (the change is not specified)
14. 2-MLCL(16:0/16:0/16:0/0:0) => CL(14:1(9Z)/15:1(11Z)/16:1(9Z)/25:1(11Z)); enzyme: transacylase Taz1p (CENPK1137D_1833)

## Proteins
Glycerol-3-phosphate O-acyltransferase 2 (GPT2, P36148); Glycerol-3-phosphate O-acyltransferase 1 (SCT1, P32784); acyl-CoA:lyso-phospholipid acyltransferase (ALE1, Q08548); Probable 1-acyl-sn-glycerol-3-phosphate acyltransferase (SLC1, P33333); Lipase 4 (TGL4, P36165); Lysophosphatidic acid:oleoyl-CoA acyltransferase 1 (LOA1, Q06508); Lipase 5 (TGL5, Q12043); CDP-diacylglycerol--glycerol-3-phosphate 3-phosphatidyltransferase (PGS1, P25578); Phosphatidate cytidylyltransferase, mitochondrial (TAM41, P53230); Phosphatidylglycerophosphatase GEP4, mitochondrial (GEP4, P38812); Protein UPS1, mitochondrial (UPS1, Q05776); Mitochondrial distribution and morphology protein 34 (MDM34, P53083); Phosphatidate cytidylyltransferase (CDS1, P38221); Mitochondrial distribution and morphology protein 35 (MDM35, O60200); Maintenance of mitochondrial morphology protein 1 (MMM1, P41800); Mitochondrial distribution and morphology protein 10 (MDM10, P18409); Mitochondrial distribution and morphology protein 12 (MDM12, Q92328); Cardiolipin synthase (CMP-forming) (CRD1, Q07560); lipase Cldp1 (CENPK1137D_3078, N1P9W4); transacylase Taz1p (CENPK1137D_1833, N1NWI7)

## Metabolites
(2E)-Hexadecenoyl-CoA; 1-MLCL(0:0/16:0/16:0/16:0); 1-palmitoylglycerol 3-phosphate; 2-MLCL(16:0/16:0/16:0/0:0); CDP-DG(14:1(9Z)/15:1(11Z)); CDP-DG(16:1(9Z)/25:1(11Z)); CL(14:1(9Z)/15:1(11Z)/16:1(9Z)/25:1(11Z)); Coenzyme A; Cytidine monophosphate; Cytidine triphosphate; Glycerol 3-phosphate; Glycerone phosphate; Hydrogen Ion; NADP; NADPH; PA(14:1(9Z)/15:1(11Z)); PG(16:0/16:0); PGP(16:0/16:0); Palmityl-CoA; Phosphate; Pyrophosphate; Water

## References
PMID 8196651, PMID 7961476, PMID 15210723, PMID 7476212, PMID 8789261, PMID 9169874, PMID 11544256, PMID 8196765, PMID 24374639, PMID 7608137, PMID 1332308, PMID 8972579, PMID 8203164

Pathway: Cardiolipin Biosynthesis CL(14:1(9Z)/15:1(11Z)/16:1(9Z)/25:1(11Z)) (SMP0010016, PW010874)